One subsystem of SRR9274695.asm1 (Gibbons-Lab/2021_microbiome_course_data), a genome-scale metabolic model of an organism or community that the file does not name: 8 reactions and 2 genes.
The model file names no subsystems; reactions are grouped by the subsystem or pathway that their identifiers have in BiGG, VMH, KEGG or MetaCyc, so a group may be only a fragment of its pathway.

1. NADH hydratase
   H2O + NADH => (R)-NADHX  (cytosol)
   Genes: k141_316_8 (can also be spontaneous)

2. NADHX epimerase
   Adenosine 5'-(3-{5-[(2S)-5-carbamoyl-2-hydroxy-3,4-dihydropyridin-1-yl]-5-deoxy-?-D-ribofuranosyl} dihydrogen diphosphate) <=> (R)-NADHX  (cytosol)
   Genes: k141_105_27

3. NADH hydratase
   H2O + NADH => Adenosine 5'-(3-{5-[(2S)-5-carbamoyl-2-hydroxy-3,4-dihydropyridin-1-yl]-5-deoxy-?-D-ribofuranosyl} dihydrogen diphosphate)  (cytosol)
   Genes: k141_316_8 (can also be spontaneous)

4. NADHX dehydratase
   ADP + Adenosine 5'-(3-{5-[(2S)-5-carbamoyl-2-hydroxy-3,4-dihydropyridin-1-yl]-5-deoxy-?-D-ribofuranosyl} dihydrogen diphosphate) => AMP + H+ + NADH + Phosphate  (cytosol)
   Genes: k141_105_27

5. NADPH hydratase
   H2O + NADPH => (R)-NADPHX  (cytosol)
   Genes: k141_316_8 (can also be spontaneous)

6. NADPHX epimerase
   (R)-NADPHX <=> (S)-NADPHX  (cytosol)
   Genes: k141_105_27

7. NADPHX dehydratase
   ADP + (S)-NADPHX => AMP + H+ + NADPH + Phosphate  (cytosol)
   Genes: k141_105_27

8. NADPH hydratase
   H2O + NADPH => (S)-NADPHX  (cytosol)
   Genes: k141_316_8 (can also be spontaneous)

Genes: k141_316_8, k141_105_27

Subsystem: Metabolite Repair